AGORA2 Streptococcus mitis SK569: Sulfur metabolism
Organism: Streptococcus mitis SK569
5 reactions and 10 genes.

reaction | equation | compartment | EC | gene rule | PMID
ACOASL: S-Alkyl-L-cysteine S-oxide alkyl-sulfenate-lyase | S-Alkyl-L-cysteine S-oxide <=> 2-aminoacrylic acid + Alkyl sulfenate | cytosol | - | HMPREF9959_RS09065 | -
MESAAOR: 2-mercaptoethanesulfonate,acetoacetate:NADP+ oxidoreductase | Acetoacetate + Coenzyme M + NADP+ <=> CO2 + NADPH + 2-(2-Oxopropylthio)ethanesulfonate | cytosol | - | WP_000272324.1 | -
MPTGPH: S-Methyl-3-phospho-1-thio-D-glycerate phosphohydrolase | H2O + S-Methyl-3-phospho-1-thio-D-glycerate <=> H+ + S-Methyl-1-thio-D-glycerate + phosphate | cytosol | - | WP_000200817.1 or HMPREF9959_RS05990 | -
TRDR: Thioredoxin Reductase (NADPH) | H+ + NADPH + Oxidized thioredoxin => NADP+ + Reduced thioredoxin | cytosol | 1.6.4.5, 1.8.1.9 | HMPREF9959_RS03600 or HMPREF9959_RS07690 | -
TSULST: Thiosulfate thiol sulfurtransferase | 2 Reduced glutathione + thiosulfate(2-) <=> Oxidized glutathione + Hydrogen sulfide + Sulfite | cytosol | - | WP_000639690.1 or WP_000887738.1 or HMPREF9959_RS09660 or KK076_RS05060 | -